Chloroalkane and chloroalkene degradation in Desulfomicrobium baculatum DSM 4028
Subsystem of 525897.5 (emmamglass/ProbioticsAndWomensHealth), a genome-scale metabolic model of Desulfomicrobium baculatum DSM 4028. It holds 4 reactions and 16 genes.
The model file names no subsystems; reactions are grouped by the subsystem or pathway that their identifiers have in BiGG, VMH, KEGG or MetaCyc, so a group may be only a fragment of its pathway.
The model names genes by KEGG entries, such as dba:Dbac_0837. These are probably homologs, not this organism's own genes.

- Ethyne + H2O + ATP + H+ + Reducedferredoxin <-> Ethylene + ADP + Phosphate + Oxidizedferredoxin in the cytosol. Reduced Ferredoxin:Acetylene Oxidoreductase (Atp-Hydrolysing) (EC 1.18.6.1), encoded by dba:Dbac_0837 or clc:Calla_1193 or geo:Geob_2455 or dba:Dbac_0838 or cpas:Clopa_1056 or clj:CLJU_c23530 or mvn:Mevan_0059 or mdv:C5Q96_04625 or dba:Dbac_0834.
- cis-3-Chloro-2-propene-1-ol + NAD <-> cis-3-Chloroallyl aldehyde + NADH + H+ in the cytosol. cis-3-Chloro-2-propene-1-ol:NAD+ oxidoreductase (EC 1.1.1.1), encoded by dba:Dbac_3326 or rpb:RPB_0946 or bcg:BCG9842_B1741 or dba:Dbac_3325 or dba:Dbac_2726 or lys:LBYS11_17150.
- H2O + cis-3-Chloroallyl aldehyde -> cis-3-Chloroacrylic acid + 3 H+ in the cytosol. rxn06890 (EC 1.2.1.3), encoded by sld:T261_0279.
- 2-Chloroethanal + H2O + NAD <-> Chloroacetic acid + NADH + 2 H+ in the cytosol. Chloroacetaldehyde:NAD+ oxidoreductase (EC 1.2.1.-, 1.2.1.3), encoded by sld:T261_0279.

Genes: dba:Dbac_0837, clc:Calla_1193, geo:Geob_2455, dba:Dbac_0838, cpas:Clopa_1056, clj:CLJU_c23530, mvn:Mevan_0059, mdv:C5Q96_04625, dba:Dbac_0834, dba:Dbac_3326, rpb:RPB_0946, bcg:BCG9842_B1741, dba:Dbac_3325, dba:Dbac_2726, lys:LBYS11_17150, sld:T261_0279